ModelinRefCondition_3mop_c (bgoli/cbmpy-dev): Glycolysis / Gluconeogenesis
Organism: an organism or community that the file does not name
22 reactions.
The model file names no subsystems; reactions are grouped by the subsystem or pathway that their identifiers have in BiGG, VMH, KEGG or MetaCyc, so a group may be only a fragment of its pathway.

1. Glucokinase
   ATP + D-Glucose => ADP + H+ + D-Glucose 6-phosphate  (cytosol)

2. enolase, EC 4.2.1.11
   D-Glycerate 2-phosphate <=> H2O + Phosphoenolpyruvate  (cytosol)

3. pyruvate kinase, EC 2.7.1.40
   ADP + H+ + Phosphoenolpyruvate => ATP + Pyruvate  (cytosol)

4. pyruvate dehydrogenase, EC 1.2.1, 1.2.1.51, 1.2.4.1
   NAD+ + CoA + Pyruvate => NADH + CO2 + Acetyl-CoA  (cytosol)

5. phosphoenolpyruvate synthase, EC 2.7.9.2
   ATP + H2O + Pyruvate => 2 H+ + Phosphate + AMP + Phosphoenolpyruvate  (cytosol)

6. Pyruvate-ferredoxin oxidoreductase, EC 1.2.7.1, 1.2.7.11
   CoA + Pyruvate + 2 Oxidized ferredoxin => H+ + CO2 + Acetyl-CoA + 2 Reduced ferredoxin  (cytosol)

7. phosphoglycerate mutase, EC 5.4.2.1, 5.4.2.11, 5.4.2.12
   D-Glycerate 2-phosphate <=> 3-Phospho-D-glycerate  (cytosol)

8. phosphoglycerate kinase, EC 2.7.2.3
   ATP + 3-Phospho-D-glycerate <=> ADP + 3-Phospho-D-glyceroyl phosphate  (cytosol)

9. glyceraldehyde-3-phosphate dehydrogenase (NAD(P)+) (phosphorylating), EC 1.2.1.13, 1.2.1.59
   H+ + NADPH + 3-Phospho-D-glyceroyl phosphate => NADP+ + Phosphate + Glyceraldehyde 3-phosphate  (cytosol)

10. triose-phosphate isomerase, EC 5.3.1.1
   Dihydroxyacetone phosphate <=> Glyceraldehyde 3-phosphate  (cytosol)

11. fructose-bisphosphate aldolase, EC 4.1.2.13
   D-Fructose 1,6-bisphosphate <=> Glyceraldehyde 3-phosphate + Dihydroxyacetone phosphate  (cytosol)

12. Diphosphoglyceromutase, EC 5.4.2.4
   3-Phospho-D-glyceroyl phosphate <=> H+ + 2,3-Disphospho-D-glycerate  (cytosol)

13. hexokinase (D-glucose_ATP), EC 2.7.1.1, 2.7.1.2
   ATP + D-Glucose => ADP + D-Glucose 6-phosphate + H+  (cytosol)

14. Glucose-6-phosphate isomerase, EC 5.3.1.9
   D-Glucose 6-phosphate <=> D-Fructose 6-phosphate  (cytosol)

15. Phosphofructokinase, EC 2.7.1.11
   ATP + D-Fructose 6-phosphate => ADP + H+ + D-Fructose 1,6-bisphosphate  (cytosol)

16. fructose-bisphosphatase, EC 3.1.3.11
   H2O + D-Fructose 1,6-bisphosphate => Phosphate + D-Fructose 6-phosphate  (cytosol)

17. alcohol dehydrogenase (ethanol, NADP), EC 1.1.1.1, 1.1.1.184, 1.1.1.2
   NADP+ + Ethanol <=> H+ + NADPH + Acetaldehyde  (cytosol)

18. glycogen phosphorylase
   Phosphate + Glycogen => D-Glucose 1-phosphate  (cytosol)

19. glucose-1-phosphate adenylyltransferase, EC 2.7.7.27
   ATP + H+ + D-Glucose 1-phosphate => Diphosphate + ADPglucose  (cytosol)

20. glycogen synthase (ADPGlc), EC 2.4.1.21
   ADPglucose => ADP + H+ + Glycogen  (cytosol)

21. 1,4-alpha-glucan branching enzyme (glycogen -> bglycogen), EC 2.4.1.18
   Glycogen => branching glycogen  (cytosol)

22. glycogen phosphorylase, EC 2.4.1.1
   Phosphate + branching glycogen => D-Glucose 1-phosphate  (cytosol)